arsenic detoxification (mammals) in an organism or community that the file does not name
Subsystem of Leptolyngbya_sp.O-77 (paromita98/RECONSTRUCTION-OF-GENOME-SCALE-METABOLIC-MODEL), a genome-scale metabolic model of an organism or community that the file does not name. It holds 11 reactions and 1 gene.

reaction | equation | compartment | EC | gene rule | PMID
rxn01138_c0: Adenosine:phosphate alpha-D-ribosyltransferase | Phosphate + Adenosine <=> Adenine + Ribose 1-phosphate | cytosol | 2.4.2.1 | NZ_AP017367_1_1898637_1899503 | -
rxn01859_c0: Deoxyadenosine:orthophosphate ribosyltransferase | Phosphate + Deoxyadenosine <=> Adenine + deoxyribose-1-phosphate | cytosol | 2.4.2.1 | NZ_AP017367_1_1898637_1899503 | -
rxn01446_c0: Deoxyguanosine:orthophosphate ribosyltransferase | Phosphate + Deoxyguanosine <=> Guanine + deoxyribose-1-phosphate | cytosol | 2.4.2.1 | NZ_AP017367_1_1898637_1899503 | -
rxn01548_c0: guanosine:phosphate alpha-D-ribosyltransferase | Phosphate + Guanosine <=> Ribose 1-phosphate + Guanine | cytosol | 2.4.2.1 | NZ_AP017367_1_1898637_1899503 | -
rxn01358_c0: inosine:phosphate alpha-D-ribosyltransferase | Phosphate + Inosine <=> Ribose 1-phosphate + HYXN | cytosol | 2.4.2.1 | NZ_AP017367_1_1898637_1899503 | -
rxn01985_c0: Deoxyinosine:orthophosphate ribosyltransferase | Phosphate + Deoxyinosine <=> HYXN + deoxyribose-1-phosphate | cytosol | 2.4.2.1 | NZ_AP017367_1_1898637_1899503 | -
rxn01799_c0: deoxyuridine:orthophosphate 2-deoxy-D-ribosyltransferase | Phosphate + Deoxyuridine <=> Uracil + deoxyribose-1-phosphate | cytosol | 2.4.2.1 | NZ_AP017367_1_1898637_1899503 | -
rxn01684_c0: purine-nucleoside:phosphate ribosyltransferase | Phosphate + Nebularine <=> Ribose 1-phosphate + Purine | cytosol | 2.4.2.1 | NZ_AP017367_1_1898637_1899503 | -
rxn01646_c0: N-Ribosylnicotinamide:orthophosphate ribosyltransferase | Phosphate + N-Ribosylnicotinamide => H+ + Ribose 1-phosphate + Nicotinamide | cytosol | 2.4.2.1 | NZ_AP017367_1_1898637_1899503 | -
rxn01647_c0: Nicotinate D-ribonucleoside:orthophosphate ribosyltransferase | Phosphate + Nicotinate D-ribonucleoside => H+ + Ribose 1-phosphate + Niacin | cytosol | 2.4.2.1 | NZ_AP017367_1_1898637_1899503 | -
rxn01649_c0: Xanthosine:orthophosphate ribosyltransferase | Phosphate + Xanthosine => Ribose 1-phosphate + XAN | cytosol | 2.4.2.1 | NZ_AP017367_1_1898637_1899503 | -